AGORA2 Escherichia coli KTE19: Reactions with no subsystem
Organism: Escherichia coli KTE19
41 reactions and 19 genes.

1. ATP synthase (four protons for one ATP), periplasmatic (ATPS4pp)
   ADP [cytosol] + 4 proton [periplasm] + hydrogenphosphate [cytosol] -> ATP [cytosol] + Water [cytosol] + 3 proton [cytosol]

2. cytochrome oxidase bd (ubiquinol-8: 2 protons), periplasmatic (CYTBDpp)
   2 proton [cytosol] + 0.5 O2 [cytosol] + Ubiquinol-8 [cytosol] -> Water [cytosol] + 2 proton [periplasm] + Ubiquinone-8 [cytosol]

3. formate dehydrogenase (quinone-8: 2 protons), periplasmatic (FDH2pp)
   Formate [cytosol] + 3 proton [cytosol] + Ubiquinone-8 [cytosol] -> Carbon dioxide [cytosol] + 2 proton [periplasm] + Ubiquinol-8 [cytosol]

4. FMNH2-dependent monooxygenase (FDMO), EC 1.14.14.5
   Reduced FMN + Isethionic acid + O2 -> FMN + glycolaldehyde + Water + proton + Sulfite  (cytosol)
   Genes: WP_000055975.1 or WE5_RS21835

5. FMNH2-dependent monooxygenase (methanesulfonate) (FDMO2), EC 1.14.14.34, 1.14.14.5, 1.14.14.
   Reduced FMN + methanesulfonate + O2 -> formaldehyde + FMN + Water + proton + Sulfite  (cytosol)
   Genes: WP_000055975.1 or WE5_RS21835

6. FMNH2-dependent monooxygenase (ethanesulfonate) (FDMO3)
   ethanesulfonate + Reduced FMN + O2 -> Acetaldehyde + FMN + Water + proton + Sulfite  (cytosol)
   Genes: WP_000055975.1 or WE5_RS21835

7. FMNH2-dependent monooxygenase (butanesulfonate) (FDMO4), EC 1.14.14.5
   butanesulfonate + Reduced FMN + O2 -> Butanal + FMN + Water + proton + Sulfite  (cytosol)
   Genes: WE5_RS21835 or WP_000055975.1

8. FMN-dependent monooxygenase (hexanesulfonate) (FDMO5)
   Reduced FMN + hexanesulfonate + O2 -> FMN + Water + proton + hexanal + Sulfite  (cytosol)
   Genes: WE5_RS21835 or WP_000055975.1

9. FMNH2-dependent monooxygenase (sulfoacetate) (FDMO6)
   Reduced FMN + O2 + sulfoacetate -> FMN + glyoxylate + Water + proton + Sulfite  (cytosol)
   Genes: WE5_RS21835 or WP_000055975.1

10. Fe2 NAD oxidoreductase (FE2DH)
   2 Fe2+ + proton + Nicotinamide adenine dinucleotide <-> 2 Fe3+ + Nicotinamide adenine dinucleotide - reduced  (cytosol)
   Genes: WE5_RS22455

11. bio1
   0.0030965 10-Formyltetrahydrofolate + 0.0030965 2-Demethylmenaquinone 8 + 0.0030965 5-Methyltetrahydrofolate + 0.0030965 acyl carrier protein + 0.025011 Peptidoglycan polymer (n subunits) + 0.0030965 Adenosylcobalamin + 0.42793 L-alanine + 0.0030965 S-Adenosyl-L-methionine + 0.2467 L-arginine + 0.20083 L-asparagine + 0.20083 L-aspartate + 40.1102 ATP + 0.0030965 calcium(2+) + 0.0030965 Chloride + 0.010648 cardiolipin (tetraoctadecanoyl, n-C18:0) + 0.010648 cardiolipin (14-methyl-hexadecanoyl, anteiso-C17) + 0.010648 cardiolipin (15-methyl-hexadecanoyl, iso-C17) + 0.0030965 Coenzyme A + 0.0030965 Co2+ + 0.025011 core oligosaccharide lipid A + 0.084104 CTP + 0.0030965 Cu2+ + 0.076147 L-cysteine + 0.0157 dATP + 0.016341 dCTP + 0.016341 dGTP + DNA replication + 0.02504 dTDP-L-rhamnose + 0.0157 dTTP + 0.0030965 Flavin adenine dinucleotide oxidized + 0.0030965 Fe2+ + 0.0030965 Fe3+ + 0.21909 L-glutamine + 0.21909 L-glutamate + 0.50987 Glycine + 0.0030965 Reduced glutathione + 0.13541 GTP + 35.5403 Water + 0.079264 L-histidine + 0.2418 L-isoleucine + 0.0030965 potassium + 0.02504 KDO(2)-lipid IV(A) with laurate + 0.37539 L-leucine + 0.28544 L-lysine + 0.1278 L-methionine + 0.0030965 magnesium + 0.0030965 Mn2+ + 0.0030965 Menaquinone 8 + 0.0030965 Nicotinamide adenine dinucleotide + 0.0030965 Nicotinamide adenine dinucleotide phosphate + 0.010648 phosphatidylethanolamine (dioctadecanoyl, n-C18:0) + 0.010648 Phosphatidylethanolamine (14-methyl-hexadecanoyl, anteiso-C17) + 0.010648 Phosphatidylethanolamine (15-methyl-hexadecanoyl, iso-C17) + 0.010648 Phosphatidylglycerol (dioctadecanoyl, n-C18:0) + 0.010648 Phosphatidylglycerol (14-methyl-hexadecanoyl, anteiso-C17) + 0.010648 Phosphatidylglycerol (15-methyl-hexadecanoyl, iso-C17) + 0.15452 L-phenylalanine + 0.0030965 Protoheme + 0.18435 L-proline + Protein biosynthesis + 0.0030965 Putrescine + 0.0030965 Pyridoxal 5-phosphate + 0.0030965 Ubiquinone-8 + 0.0030965 Riboflavin + RNA transcription + 0.17946 L-serine + 0.0030965 Siroheme + 0.0030965 sulfate + 0.0030965 Spermidine + 0.0030965 5,6,7,8-Tetrahydrofolate + 0.0030965 Thiamine diphosphate + 0.21107 L-threonine + 0.047202 L-tryptophan + 0.12068 L-tyrosine + 0.025011 Undecaprenyl diphosphate + 0.090832 UTP + 0.35223 L-valine + 0.0030965 Zinc -> 0.025011 Peptidoglycan polymer (n-1 subunits) + 40 ADP + 0.0030965 apoprotein + Produced biomass + 0.0030965 Cobinamide + 0.0030965 5,6-Dimethylbenzimidazole + 40 proton + 39.9969 hydrogenphosphate + 0.4846 Diphosphate  (cytosol)

12. flavin reductase (NAD) (FLVRx), EC 1.5.1.36, 1.5.1.41
   proton + Nicotinamide adenine dinucleotide - reduced + Riboflavin -> Nicotinamide adenine dinucleotide + Reduced riboflavin  (cytosol)
   Genes: WE5_RS00650

13. frdo (FRDO), EC 1.18.1.2
   Reduced ferredoxin + Nicotinamide adenine dinucleotide phosphate -> Oxidized ferredoxin + proton + Nicotinamide adenine dinucleotide phosphate - reduced  (cytosol)
   Genes: WP_000796342.1 or WE5_RS05785

14. hydrogen:ferredoxin oxidoreductase (HYD4), EC 1.12.7.2
   Reduced ferredoxin -> Oxidized ferredoxin + Hydrogen  (cytosol)

15. hydrogenase (ubiquinone-8: 2 protons), periplasmatic (HYD1pp)
   Hydrogen [cytosol] + 2 proton [cytosol] + Ubiquinone-8 [cytosol] -> 2 proton [periplasm] + Ubiquinol-8 [cytosol]

16. Hydrogenase (menaquinone8: 2 protons), periplasmatic (HYD2pp)
   Hydrogen [cytosol] + 2 proton [cytosol] + Menaquinone 8 [cytosol] -> 2 proton [periplasm] + Menaquinol 8 [cytosol]

17. Cytochrome oxidase, proton pump (Menaquinol), periplasmatic (CYOmqpp)
   4 proton [cytosol] + Menaquinol 8 [cytosol] + 0.5 O2 [cytosol] -> Water [cytosol] + 4 proton [periplasm] + Menaquinone 8 [cytosol]

18. NADH dehydrogenase (menaquinone-8 & 0 protons) (NADH10), EC 1.6.5.3
   proton + Menaquinone 8 + Nicotinamide adenine dinucleotide - reduced -> Menaquinol 8 + Nicotinamide adenine dinucleotide  (cytosol)
   Genes: WP_001295966.1 or WE5_RS20695

19. cytochrome oxidase bd (menaquinol-8: 2 protons), periplasmatic (CYTBD2pp)
   2 proton [cytosol] + Menaquinol 8 [cytosol] + 0.5 O2 [cytosol] -> Water [cytosol] + 2 proton [periplasm] + Menaquinone 8 [cytosol]

20. Dimethyl sulfoxide reductase (Menaquinol 8) (DMSOR1), EC 1.8.5.3
   Dimethyl sulfoxide + Menaquinol 8 -> Dimethyl sulfide + Water + Menaquinone 8  (cytosol)
   Genes: WE5_RS22020 and WE5_RS22015 and WE5_RS22010

21. Dimethyl sulfoxide reductase (Menaquinol), periplasmatic (DMSORmqpp)
   Dimethyl sulfoxide [periplasm] + Menaquinol 8 [cytosol] -> Dimethyl sulfide [periplasm] + Water [periplasm] + Menaquinone 8 [cytosol]

22. Ammonia-forming cytochrome c nitrite reductase, periplasmic (Menaquinol), periplasmatic (NO2rPmqpp)
   2 proton [periplasm] + 3 Menaquinol 8 [cytosol] + Nitrite [periplasm] -> 2 Water [periplasm] + 3 Menaquinone 8 [cytosol] + Ammonium [periplasm]

23. Nitrate reductase (Menaquinol-8), periplasmatic (NO3R2pp)
   2 proton [cytosol] + Menaquinol 8 [cytosol] + Nitrate [cytosol] -> Water [cytosol] + 2 proton [periplasm] + Menaquinone 8 [cytosol] + Nitrite [cytosol]

24. nitrite Reductase (NADH) (NTRIR2x), EC 1.7.1.15
   5 proton + 3 Nicotinamide adenine dinucleotide - reduced + Nitrite -> 2 Water + 3 Nicotinamide adenine dinucleotide + Ammonium  (cytosol)
   Genes: 1169338.3.3077_50.peg

25. Nitrite reductase (NADP) (NTRIR2y), EC 1.7.1.4
   5 proton + 3 Nicotinamide adenine dinucleotide phosphate - reduced + Nitrite -> 2 Water + 3 Nicotinamide adenine dinucleotide phosphate + Ammonium  (cytosol)
   Genes: 1169338.3.3077_50.peg

26. Cytochrome c nitrite reductase (NTRIR5), EC 1.7.2.2
   6 Ferricytochrome c + 2 Water + Ammonium <-> 6 Ferrocytochrome C + 8 proton + Nitrite  (cytosol)
   Genes: WE5_RS26395 or WE5_RS04945

27. Respiratory nitrate reductase, periplasmic (Menaquinol), periplasmatic (NO3rPmqpp)
   Menaquinol 8 [cytosol] + Nitrate [periplasm] -> Water [periplasm] + Menaquinone 8 [cytosol] + Nitrite [periplasm]

28. Ammonia-forming cytochrome c nitrite reductase, periplasmic (Ubiquinol), periplasmatic (NO2rPuqpp)
   2 proton [periplasm] + Nitrite [periplasm] + 3 Ubiquinol-8 [cytosol] -> 2 Water [periplasm] + Ammonium [periplasm] + 3 Ubiquinone-8 [cytosol]

29. Trimethylamine N-oxide reductase (menaquinol 8) (TMAOR1), EC 1.6.6.9
   proton + Menaquinol 8 + Trimethylamine N-oxide -> Water + Menaquinone 8 + trimethylamine  (cytosol)
   Genes: WE5_RS22020 and WE5_RS22010 and WE5_RS22015

30. Trimethylamine N-oxide reductase menaquinol 8 (extracellular) irreversible, periplasmatic (TMAOR1epp)
   proton [periplasm] + Menaquinol 8 [cytosol] + Trimethylamine N-oxide [periplasm] -> Water [periplasm] + Menaquinone 8 [cytosol] + trimethylamine [periplasm]

31. Trimethylamine N-oxide reductase demethylmenaquinol 8 (extracellular), periplasmatic (TMAOR2epp)
   2-Demethylmenaquinol 8 [cytosol] + proton [periplasm] + Trimethylamine N-oxide [periplasm] <-> 2-Demethylmenaquinone 8 [cytosol] + Water [periplasm] + trimethylamine [periplasm]

32. Hydrogenase (Demethylmenaquinone-8: 2 protons) (HYD3), EC 1.12.99.6
   2-Demethylmenaquinone 8 + Hydrogen -> 2-Demethylmenaquinol 8  (cytosol)
   Genes: (WE5_RS10425 or WE5_RS21685) and (WE5_RS10440 or WE5_RS21680)

33. Dimethyl sulfoxide reductase (Demethylmenaquinol 8) (DMSOR2), EC 1.8.5.3
   2-Demethylmenaquinol 8 + Dimethyl sulfoxide -> 2-Demethylmenaquinone 8 + Dimethyl sulfide + Water  (cytosol)
   Genes: WE5_RS22010 and WE5_RS22015 and WE5_RS22020

34. NADH dehydrogenase (demethylmenaquinone-8 & 0 protons) (NADH9), EC 1.6.5.3
   2-Demethylmenaquinone 8 + proton + Nicotinamide adenine dinucleotide - reduced -> 2-Demethylmenaquinol 8 + Nicotinamide adenine dinucleotide  (cytosol)
   Genes: WE5_RS20695 or WP_001295966.1

35. Dimethyl sulfoxide reductase (2-demethylmenaquinone), periplasmatic (DMSORdmqpp)
   2-Demethylmenaquinol 8 [cytosol] + Dimethyl sulfoxide [periplasm] -> 2-Demethylmenaquinone 8 [cytosol] + Dimethyl sulfide [periplasm] + Water [periplasm]

36. Trimethylamine N-oxide reductase (demethylmenaquinol 8) (TMAOR2), EC 1.6.6.9
   2-Demethylmenaquinol 8 + proton + Trimethylamine N-oxide -> 2-Demethylmenaquinone 8 + Water + trimethylamine  (cytosol)
   Genes: WE5_RS22015 and WE5_RS22010 and WE5_RS22020

37. NADH dehydrogenase (ubiquinone-8 ) (NADH5), EC 1.6.5.3
   proton + Nicotinamide adenine dinucleotide - reduced + Ubiquinone-8 -> Nicotinamide adenine dinucleotide + Ubiquinol-8  (cytosol)
   Genes: WP_001295966.1 or WE5_RS20695

38. NADH dehydrogenase (ubiquinone-8 & 3.5 protons), periplasmatic (NADH6pp)
   4.5 proton [cytosol] + Nicotinamide adenine dinucleotide - reduced [cytosol] + Ubiquinone-8 [cytosol] -> 3.5 proton [periplasm] + Nicotinamide adenine dinucleotide [cytosol] + Ubiquinol-8 [cytosol]

39. Nitrate reductase (Ubiquinol-8), periplasmatic (NO3R1pp)
   2 proton [cytosol] + Nitrate [cytosol] + Ubiquinol-8 [cytosol] -> Water [cytosol] + 2 proton [periplasm] + Nitrite [cytosol] + Ubiquinone-8 [cytosol]

40. Respiratory nitrate reductase, periplasmic (Ubiquinol), periplasmatic (NO3rPuqpp)
   Nitrate [periplasm] + Ubiquinol-8 [cytosol] -> Water [periplasm] + Nitrite [periplasm] + Ubiquinone-8 [cytosol]

41. sn-glycerol 3-phosphate:quinone oxidoreductase (SNG3PQOR)
   Glycerol 3-phosphate + Chinone <-> Dihydroxyacetone phosphate + Hydroquinone  (cytosol)
   Genes: WP_000448156.1